EMBL GEMs Clostridium saccharoperbutylacetonicum N1 4 HMT: Glycerolipid metabolism
Organism: Clostridium saccharoperbutylacetonicum N1 4 HMT
3 reactions and 4 genes.
The model file names no subsystems; reactions are grouped by the subsystem or pathway that their identifiers have in BiGG, VMH, KEGG or MetaCyc, so a group may be only a fragment of its pathway.

reaction | equation | compartment | EC | gene rule | PMID
Alcohol dehydrogenase  glycerol  NADP | D-Glyceraldehyde + H+ + NADPH → Glycerol + NADP+ | cytosol | 1.1.1.72 | WP_015391890.1 or WP_017810596.1 | -
Dihydroxyacetone kinase | ATP + Dihydroxyacetone → ADP + Dihydroxyacetone phosphate + H+ | cytosol | 2.7.1.29 | WP_015394488.1 | -
D-Glyceraldehyde dehydrogenase | D-Glyceraldehyde + H2O + NAD+ → (R)-Glycerate + 2 H+ + NADH | cytosol | 1.2.1.3 | WP_015393929.1 | -